Streptomycin biosynthesis in Prevotella denticola
Subsystem of 28129.57 (emmamglass/ProbioticsAndWomensHealth), a genome-scale metabolic model of Prevotella denticola. It holds 6 reactions and 9 genes.
The model file names no subsystems; reactions are grouped by the subsystem or pathway that their identifiers have in BiGG, VMH, KEGG or MetaCyc, so a group may be only a fragment of its pathway.
Identifiers like pdn:HMPREF9137_1224 are KEGG genes, often of other species, which seem to stand in for this genome's matching genes.

1. 1D-myo-inositol-3-phosphate lyase (isomerizing), EC 5.5.1.4
   6-O-phosphonato-alpha-D-glucopyranose → Inositol 3-phosphate  (cytosol)
   Genes: pdn:HMPREF9137_1224

2. Dttp:Alpha-D-Glucose-1-Phosphate Thymidylyltransferase, EC 2.7.7.24
   Glucose-1-phosphate + TTP ⇌ dTDPglucose + PPi  (cytosol)
   Genes: halr:EFA46_009355 or xyl:ET495_09035 or pdn:HMPREF9137_1100

3. Dtdp-Glucose 4,6-Dehydratase, EC 4.2.1.46
   dTDPglucose → H2O + dTDP-4-oxo-6-deoxy-D-glucose  (cytosol)
   Genes: pdn:HMPREF9137_1300

4. dTDP-4-dehydro-6-deoxy-D-glucose 3,5-epimerase, EC 5.1.3.13
   dTDP-4-oxo-6-deoxy-D-glucose ⇌ dTDP-4-oxo-L-rhamnose  (cytosol)
   Genes: pdn:HMPREF9137_2174

5. Dtdp-4-Dehydrorhamnose Reductase, EC 1.1.1.133
   dTDP-4-oxo-L-rhamnose + NADPH + H+ ⇌ dTDP-rhamnose + NADP  (cytosol)
   Genes: pdn:HMPREF9137_1344

6. Hexokinase, EC 2.7.1.1, 2.7.1.2
   ATP + D-Glucose ⇌ ADP + H+ + D-glucose-6-phosphate  (cytosol)
   Genes: myl:C3E77_01360 or pdn:HMPREF9137_1347